HeartModel (csbl/Jenior_RIPTiDe_2020): Alanine aspartate and glutamate metabolism
Organism: Homo sapiens
18 reactions and 20 genes.

reaction | equation | compartment | EC | gene rule | PMID
RCR10305 | asparagine + H2O → aspartate + NH3 | mitochondrion | 3.4.19.5 | ASRGL1 or ASPG | -
RCR11244 | AKG + aspartate ⇌ glutamate + OAA | mitochondrion | 2.6.1.1 | GOT2 | -
RCR11239 | AKG + H+ + NADH + NH3 ⇌ glutamate + H2O + NAD+ | mitochondrion | 1.4.1.3 | GLUD1 or GLUD2 | -
RCR11240 | AKG + H+ + NADPH + NH3 ⇌ glutamate + H2O + NADP+ | mitochondrion | 1.4.1.3 | GLUD1 or GLUD2 | -
RCR11248 | AKG + alanine ⇌ glutamate + pyruvate | mitochondrion | 2.6.1.2 | GPT2 | -
RCR11243 | 1-pyrroline-5-carboxylate + 2 H2O + NAD+ → glutamate + H+ + NADH | mitochondrion | 1.5.1.12 | ALDH4A1 | -
RCR11245 | 3-sulfinoalanine + AKG → 3-sulfinylpyruvic acid + glutamate | mitochondrion | 2.6.1.1, 2.6.1.7 | GOT2 | -
RCR11247 | glutamine + H2O → glutamate + NH3 | mitochondrion | 3.5.1.2, 3.5.1.38 | GLS | -
RCR11251 | GSSG + H+ + NADPH → 2 GSH + NADP+ | cytosol | 1.8.1.7 | GSR | 10708558
RCR14281 | D-alanine ⇌ alanine | cytosol | - | PLPBP | -
RCR10019 | AKG + alanine ⇌ glutamate + pyruvate | cytosol | 2.6.1.2 | GPT | -
RCR10091 | glutamate → 4-aminobutyrate + CO2 | cytosol | 4.1.1.15 | GAD1 or GAD2 | -
RCR10118 | AKG + aspartate ⇌ glutamate + OAA | cytosol | 2.6.1.1 | GOT1 or GOT1L1 | -
RCR10506 | ATP + glutamate + NH3 → ADP + glutamine + Pi | cytosol | 6.3.1.2 | GLUL or LGSN | -
RCR10009 | aspartate + ATP + glutamine + H2O → AMP + asparagine + glutamate + PPi | cytosol | 6.3.5.4 | ASNS | -
RCR10090 | asparagine + H2O → aspartate + NH3 | cytosol | 3.5.1.1, 3.5.1.38 | ASRGL1 or ASPG | -
RCR10103 | aspartate → fumarate + NH3 | cytosol | 4.3.1.1 | FH | -
RCR10089 | glutamine + H2O → glutamate + NH3 | cytosol | 3.5.1.2, 3.5.1.38 | GLS2 | -

Genes: ASNS, GPT, GLS2, ASRGL1, ASPG, GAD1, GAD2, FH, GOT1, GOT1L1, GLUL, LGSN, GLUD1, GLUD2, ALDH4A1, GOT2, GLS, GPT2, GSR, PLPBP